Pathway: Homologous recombination - Kitasatospora sp. NA04385
KEGG pathway kis03440
Organism: Kitasatospora sp. NA04385 (Prokaryotes > Bacteria > Actinomycetota > Kitasatospora)
Projected from a reference pathway through KEGG orthologs, so not all of it need apply to this organism.
Only part of this genome's gene assignments is listed here.
Class: Genetic Information Processing > Replication and repair

Genes
  ruvC (HUT16_05895): crossover junction endodeoxyribonuclease RuvC [K01159; EC 3.1.21.10]
  dnaB (HUT16_18205): replicative DNA helicase [K02314; EC 5.6.2.3]
  polA (HUT16_08640): DNA polymerase I [K02335; EC 2.7.7.7]
  dnaE (HUT16_08955): DNA polymerase III subunit alpha [K02337; EC 2.7.7.7]
  dnaN (HUT16_18375): DNA polymerase III subunit beta [K02338; EC 2.7.7.7]
  holA (HUT16_11055): DNA polymerase III subunit delta [K02340; EC 2.7.7.7]
  HUT16_05965: 3'-5' exonuclease [K02342; EC 2.7.7.7]
  HUT16_14400: 3'-5' exonuclease [K02342; EC 2.7.7.7]
  ruvB (HUT16_05885): holliday junction DNA helicase RuvB [K03551; EC 5.6.2.4]
  recA (HUT16_24820): recombination protein RecA [K03553]
  HUT16_25320: ATP-dependent RecD-like DNA helicase [K03581; EC 3.1.11.5]
  recO (HUT16_10890): DNA repair protein RecO (recombination protein O) [K03584]
  recF (HUT16_18385): DNA replication and repair protein RecF [K03629]
  recN (HUT16_26825): DNA repair protein RecN (Recombination protein N) [K03631]
  recG (HUT16_24075): ATP-dependent DNA helicase RecG [K03655; EC 5.6.2.4]
  pcrA (HUT16_13410): DNA helicase PcrA [K03657; EC 5.6.2.4]
  recR (HUT16_16060): recombination protein RecR [K06187]
